agita_genomic (mishakula-group/Dechloromonas_agitata_GSM): Selenocompound metabolism
Organism: an organism or community that the file does not name
6 reactions and 5 genes.
The model file names no subsystems; reactions are grouped by the subsystem or pathway that their identifiers have in BiGG, VMH, KEGG or MetaCyc, so a group may be only a fragment of its pathway.

1. O4-succinyl-L-homoserine:L-selenocysteine Se-(3-amino-3-carboxypropyl)transferase, EC 2.5.1.48
   O-Succinylhomoserine0 [agitata_c] + Selenocysteine0 [agitata_c] + 0.01 agitata_rxn03383_agitata_c0_agitata_c upper bound [fraction_reaction] ⇌ H+0 [agitata_c] + Selenocystathionine0 [agitata_c] + Succinate0 [agitata_c] + 0.01 agitata_rxn03383_agitata_c0_agitata_c lower bound [fraction_reaction]
   Genes: agitata_NZ_KI912532_1_90065_88902

2. O-phosphorylhomoserine:selenocysteine Se-(3-amino-3-carboxypropyl)transferase, EC 2.5.1.48
   O-Phosphorylhomoserine0 [agitata_c] + Selenocysteine0 [agitata_c] + 0.01 agitata_rxn06820_agitata_c0_agitata_c upper bound [fraction_reaction] ⇌ H+0 [agitata_c] + Phosphate0 [agitata_c] + Selenocystathionine0 [agitata_c] + 0.01 agitata_rxn06820_agitata_c0_agitata_c lower bound [fraction_reaction]
   Genes: agitata_NZ_KI912532_1_90065_88902

3. methaneselenol:NADP+ oxidoreductase, EC 1.8.1.9, 1.6.4.5
   Methylselenic acid0 [agitata_c] + 2 H+0 [agitata_c] + 2 NADPH0 [agitata_c] + 0.01 agitata_rxn16213_agitata_c0_agitata_c upper bound [fraction_reaction] → Methaneselenol0 [agitata_c] + 2 H2O0 [agitata_c] + 2 NADP0 [agitata_c]
   Genes: agitata_NZ_KI912532_1_3294068_3295003

4. Selenomethionine methanethiol-lyase (deaminating), EC 4.4.1.11
   H2O0 [agitata_c] + Selenomethionine0 [agitata_c] + 0.01 agitata_rxn03263_agitata_c0_agitata_c upper bound [fraction_reaction] ⇌ 2-Oxobutyrate0 [agitata_c] + Methaneselenol0 [agitata_c] + NH30 [agitata_c] + 0.01 agitata_rxn03263_agitata_c0_agitata_c lower bound [fraction_reaction]
   Genes: agitata_NZ_KI912532_1_3148536_3149792 or agitata_NZ_KI912532_1_89936_88902

5. O-phosphorylhomoserine:selenocysteine Se-(3-amino-3-carboxypropyl)transferase, EC 2.5.1.48
   O-Phospho-L-homoserine0 [agitata_c] + Selenocysteine0 [agitata_c] + 0.01 agitata_rxn15500_agitata_c0_agitata_c upper bound [fraction_reaction] → Phosphate0 [agitata_c] + Selenocystathionine0 [agitata_c]
   Genes: agitata_NZ_KI912532_1_90065_88902

6. 5-methyltetrahydropteroyltri-L-glutamate:L-selenohomocysteine Se-methyltransferase, EC 2.1.1.13
   5-Methyltetrahydropteroyltri-L-glutamate0 [agitata_c] + Selenohomocysteine0 [agitata_c] + 0.01 agitata_rxn16206_agitata_c0_agitata_c upper bound [fraction_reaction] ⇌ Tetrahydropteroyltri-L-glutamate0 [agitata_c] + Selenomethionine0 [agitata_c] + 0.01 agitata_rxn16206_agitata_c0_agitata_c lower bound [fraction_reaction]
   Genes: agitata_NZ_KI912532_1_830171_833677